KBase model GCF_000210915.2: genome-scale metabolic model of Halobacteriovorax marinus SJ

The model has 998 reactions, 944 metabolites and 557 genes. Metabolites by compartment: cytosol 887, extracellular space 57.
The model file names no subsystems; reactions are grouped by the subsystem or pathway that their identifiers have in BiGG, VMH, KEGG or MetaCyc, so a group may be only a fragment of its pathway.

Subsystems (reactions, genes):
- Reactions with no subsystem: 205, 159
- Glycerophospholipid metabolism: 97, 19
- Exchange and demand reactions: 58, 0
- Purine metabolism: 51, 30
- Transport: 46, 25
- Pyrimidine metabolism: 43, 42
- Fatty acid biosynthesis: 30, 15
- Valine, leucine and isoleucine degradation: 22, 20
- Porphyrin and chlorophyll metabolism: 22, 10
- Arginine and proline metabolism: 19, 11
- Fatty acid elongation: 18, 8
- Lipopolysaccharide biosynthesis: 18, 11
- Glycine, serine and threonine metabolism: 16, 18
- Ubiquinone and other terpenoid-quinone biosynthesis: 15, 9
- Phenylalanine, tyrosine and tryptophan biosynthesis: 15, 9
- Folate biosynthesis: 13, 8
- Glycolysis / Gluconeogenesis: 13, 15
- Cysteine and methionine metabolism: 12, 13
- Pantothenate and CoA biosynthesis: 12, 5
- Alanine, aspartate and glutamate metabolism: 12, 16
- Citrate cycle (TCA cycle): 11, 9
- Nicotinate and nicotinamide metabolism: 11, 9
- Amino sugar and nucleotide sugar metabolism: 10, 15
- Lipopolysaccharide Biosynthesis / Recycling: 10, 0
- Glyoxylate and dicarboxylate metabolism: 9, 10
- Terpenoid backbone biosynthesis: 9, 6
- Riboflavin metabolism: 9, 5
- Lysine biosynthesis: 9, 7
- One carbon pool by folate: 8, 4
- Vitamin B6 metabolism: 7, 5
- Inorganic Ion Transport and Metabolism: 7, 9
- Transport, Inner Membrane: 7, 11
- Fatty Acid Degradation: 7, 11
- Pentose phosphate pathway: 7, 10
- Streptomycin biosynthesis: 6, 8
- Histidine metabolism: 6, 6
- Valine, leucine and isoleucine biosynthesis: 6, 2
- Peptidoglycan biosynthesis: 5, 3
- beta-Alanine metabolism: 5, 8
- Propanoate metabolism: 5, 3
- Glutathione metabolism: 4, 7
- Oxidative Phosphorylation: 4, 8
- Nitrogen metabolism: 4, 2
- Pyruvate metabolism: 4, 4
- Thiamine metabolism: 4, 0
- Methane metabolism: 3, 3
- Transport, extracellular: 3, 3
- Transport, Vacuolar: 3, 4
- Phenylalanine metabolism: 3, 2
- Fructose and mannose metabolism: 3, 3
- Lysine degradation: 3, 6
- D-Glutamine and D-glutamate metabolism: 3, 4
- Cofactor and Prosthetic Group Biosynthesis: 3, 4
- Glycerolipid metabolism: 3, 5
- Inositol phosphate metabolism: 2, 1
- Cyanoamino acid metabolism: 2, 1
- Carbon fixation in photosynthetic organisms: 2, 6
- Galactose metabolism: 2, 6
- superpathway of chorismate metabolism: 2, 1
- Citric Acid Cycle: 2, 4
- D-Alanine metabolism: 2, 1
- aerobic respiration I (cytochrome c): 2, 5
- Synthesis and degradation of ketone bodies: 2, 5
- long-chain fatty acid activation: 2, 2
- Lipid A-core biosynthesis (E. coli K-12): 2, 0
- Benzoate degradation: 1, 1
- (aminomethyl)phosphonate degradation: 1, 1
- Tyrosine metabolism: 1, 1
- Methionine Metabolism: 1, 1
- Purine and Pyrimidine Biosynthesis: 1, 1
- Teichoic acid biosynthesis: 1, 1
- superpathway of phospholipid biosynthesis I (bacteria): 1, 1
- Pentose and glucuronate interconversions: 1, 1
- Naphthalene degradation: 1, 1
- Lipoic acid metabolism: 1, 1
- superoxide radicals degradation: 1, 1
- Oxidoreduction of electron transfer metabolites: 1, 13
- rubber biosynthesis: 1, 1
- Lipids: 1, 2
- ATP biosynthesis: 1, 5
- Butanoate metabolism: 1, 2
- Starch and sucrose metabolism: 1, 1
- ophiobolin F biosynthesis: 1, 1
- enterobacterial common antigen biosynthesis: 1, 1
- Quinone Biosynthesis: 1, 1
- pyruvate fermentation to hexanol (engineered): 1, 2
- Valine, leucine, and isoleucine metabolism: 1, 1
- Carbon fixation pathways in prokaryotes: 1, 4
- superpathway of cytosolic glycolysis (plants), pyruvate dehydrogenase and TCA cycle: 1, 3
- Channel-type facilitator: 1, 2
- Biosynthesis of siderophore group nonribosomal peptides: 1, 1
- Nucleotide Metabolism: 1, 1
- Aminobenzoate degradation: 1, 1
- superpathway of histidine, purine, and pyrimidine biosynthesis: 1, 1
- Transport, Outer Membrane Porin: 1, 3
- sedoheptulose bisphosphate bypass: 1, 1
- Fatty acid activation: 1, 2
- Threonine and Lysine Metabolism: 1, 0
- Fatty acid synthesis: 1, 0
- Sulfur metabolism: 1, 0
- Toluene degradation: 1, 0
- superpathway of (Kdo)2-lipid A biosynthesis: 1, 0
- L-lysine biosynthesis I: 1, 0

Biomass reaction GramNegativeBiomass auto biomass: 35.5403 H2O + 40.1102 ATP + 0.00309647 NAD + 0.00309647 NADP + 0.00309647 CoA + 0.00309647 FAD + 0.00309647 Pyridoxal phosphate + 0.00309647 S-Adenosyl-L-methionine + 0.219088 L-Glutamate + 0.00309647 Heme + 0.00309647 Mn2+ + 0.50987 Glycine + 0.00309647 Zn2+ + 0.427934 L-Alanine + 0.135407 GTP + 0.285438 L-Lysine + 0.200831 L-Aspartate + 0.00309647 GSH + 0.00309647 Sulfate + 0.246697 L-Arginine + 0.0841036 CTP + 0.219088 L-Glutamine + 0.179456 L-Serine + 0.00309647 TPP + 0.00309647 Cu2+ + 0.127801 L-Methionine + 0.0908319 UTP + 0.00309647 Ca2+ + 0.0472019 L-Tryptophan + 0.154519 L-Phenylalanine + 0.120677 L-Tyrosine + 0.0761465 L-Cysteine + 0.00309647 Tetrahydrofolate + 0.00309647 Cl- + 0.375389 L-Leucine + 0.020285 dATP + 0.00309647 Putrescine + 0.0792636 L-Histidine + 0.184355 L-Proline + 0.200831 L-Asparagine + 0.00309647 Co2+ + 0.352233 L-Valine + 0.211073 L-Threonine + 0.00309647 Calomide + 0.00309647 10-Formyltetrahydrofolate + 0.00309647 K+ + 0.00309647 Riboflavin + 0.0117608 dGTP + 0.00309647 Mg + 0.00309647 Spermidine + 0.241799 L-Isoleucine + 0.00309647 5-Methyltetrahydrofolate + 0.0117608 dCTP + 0.020285 TTP + 0.00309647 Siroheme + 0.0250106 Bactoprenyl diphosphate + 0.00309647 Fe2+ + 0.00309647 fe3 + 0.00309647 ACP + 0.00309647 2-Demethylmenaquinone 8 + 0.0250106 core oligosaccharide lipid A + 0.00309647 Menaquinone 8 + 0.010648 phosphatidylethanolamine dioctadecanoyl + 0.010648 Phosphatidylglycerol dioctadecanoyl + 0.00309647 Ubiquinone-8 + 0.0250106 Peptidoglycan polymer (n subunits) + 0.010648 Diisoheptadecanoylphosphatidylethanolamine + 0.010648 Dianteisoheptadecanoylphosphatidylethanolamine + 0.010648 Diisoheptadecanoylphosphatidylglycerol + 0.010648 Dianteisoheptadecanoylphosphatidylglycerol + 0.010648 Stearoylcardiolipin (B. subtilis) + 0.010648 Isoheptadecanoylcardiolipin (B. subtilis) + 0.010648 Anteisoheptadecanoylcardiolipin (B. subtilis) + Protein biosynthesis + DNA replication + RNA transcription => 40 ADP + 39.9969 Phosphate + 0.48461 PPi + 40 H+ + 0.00309647 Dimethylbenzimidazole + 0.00309647 Cobinamide + Biomass + 0.00309647 apo-ACP + 0.0250106 Peptidoglycan polymer (n-1 subunits)